A KEGG organism pathway
Organism: Pseudomonas aeruginosa PAO581 (Prokaryotes > Bacteria > other Gammaproteobacteria > Pseudomonas)
The steps and any description are KEGG's general ones. This genome's genes are matched to them by orthology.

[Reaction sequence 1]
(1) Pyruvate => (S)-2-Acetolactate. (S)-2-Acetolactate + CO2 <=> 2 Pyruvate (R00226, EC 2.2.1.6). Catalysed by acetolactate synthase I/II/III large subunit: M801_1457, M801_2098, M801_3494, M801_4178, ilvB (M801_4724); acetolactate synthase I/III small subunit: ilvN (M801_4723).
(2) (S)-2-Acetolactate <=> 3-Hydroxy-3-methyl-2-oxobutanoic acid (R05071, EC 1.1.1.86). Catalysed by ketol-acid reductoisomerase: ilvC (M801_4722).
(3) 3-Hydroxy-3-methyl-2-oxobutanoic acid => (R)-2,3-Dihydroxy-3-methylbutanoate. (R)-2,3-Dihydroxy-3-methylbutanoate + NADP+ <=> 3-Hydroxy-3-methyl-2-oxobutanoic acid + NADPH + H+ (R04440, EC 1.1.1.86). Catalysed by ketol-acid reductoisomerase: ilvC.
  Alternative to steps 2-3: (S)-2-Acetolactate => (R)-2,3-Dihydroxy-3-methylbutanoate. (R)-2,3-Dihydroxy-3-methylbutanoate + NADP+ <=> (S)-2-Acetolactate + NADPH + H+ (R04439, EC 1.1.1.86). Catalysed by ketol-acid reductoisomerase: ilvC.
(4) (R)-2,3-Dihydroxy-3-methylbutanoate => 3-Methyl-2-oxobutanoic acid. (R)-2,3-Dihydroxy-3-methylbutanoate <=> 3-Methyl-2-oxobutanoic acid + H2O (R04441, EC 4.2.1.9). Catalysed by dihydroxy-acid dehydratase: ilvD (M801_362).
(5) 3-Methyl-2-oxobutanoic acid <=> L-Valine. L-Valine + 2-Oxoglutarate <=> 3-Methyl-2-oxobutanoic acid + L-Glutamate (R01214, EC 2.6.1.42). Catalysed by branched-chain amino acid aminotransferase: ilvE (M801_5051).
(6) New starting compound: 2-Oxobutanoate => (S)-2-Aceto-2-hydroxybutanoate. Pyruvate + 2-Oxobutanoate <=> (S)-2-Aceto-2-hydroxybutanoate + CO2 (R08648, EC 2.2.1.6). Catalysed by acetolactate synthase I/II/III large subunit: M801_1457, M801_2098, M801_3494, M801_4178, ilvB; acetolactate synthase I/III small subunit: ilvN.
(7) (S)-2-Aceto-2-hydroxybutanoate <=> (R)-3-Hydroxy-3-methyl-2-oxopentanoate (R05069, EC 1.1.1.86). Catalysed by ketol-acid reductoisomerase: ilvC.
(8) (R)-3-Hydroxy-3-methyl-2-oxopentanoate => (R)-2,3-Dihydroxy-3-methylpentanoate. (R)-2,3-Dihydroxy-3-methylpentanoate + NADP+ <=> (R)-3-Hydroxy-3-methyl-2-oxopentanoate + NADPH + H+ (R05068, EC 1.1.1.86). Catalysed by ketol-acid reductoisomerase: ilvC.
(9) (R)-2,3-Dihydroxy-3-methylpentanoate => (S)-3-Methyl-2-oxopentanoic acid. (R)-2,3-Dihydroxy-3-methylpentanoate <=> (S)-3-Methyl-2-oxopentanoic acid + H2O (R05070, EC 4.2.1.9). Catalysed by dihydroxy-acid dehydratase: ilvD.
(10) (S)-3-Methyl-2-oxopentanoic acid <=> L-Isoleucine. L-Isoleucine + 2-Oxoglutarate <=> (S)-3-Methyl-2-oxopentanoic acid + L-Glutamate (R02199, EC 2.6.1.42). Catalysed by branched-chain amino acid aminotransferase: ilvE.

[Reaction sequence 2]
(1) L-Aspartate => 4-Phospho-L-aspartate. ATP + L-Aspartate <=> ADP + 4-Phospho-L-aspartate (R00480, EC 2.7.2.4). Catalysed by aspartate kinase: M801_932.
(2) 4-Phospho-L-aspartate => L-Aspartate 4-semialdehyde. L-Aspartate 4-semialdehyde + Orthophosphate + NADP+ <=> 4-Phospho-L-aspartate + NADPH + H+ (R02291, EC 1.2.1.11). Catalysed by aspartate-semialdehyde dehydrogenase: asd (M801_3091).
(3) L-Aspartate 4-semialdehyde => (2S,4S)-4-Hydroxy-2,3,4,5-tetrahydrodipicolinate. L-Aspartate 4-semialdehyde + Pyruvate <=> (2S,4S)-4-Hydroxy-2,3,4,5-tetrahydrodipicolinate + H2O (R10147, EC 4.3.3.7). Catalysed by 4-hydroxy-tetrahydrodipicolinate synthase: dapA (M801_1043), M801_229, M801_4186.
(4) (2S,4S)-4-Hydroxy-2,3,4,5-tetrahydrodipicolinate => 2,3,4,5-Tetrahydrodipicolinate. 2,3,4,5-Tetrahydrodipicolinate + NAD+ + H2O <=> (2S,4S)-4-Hydroxy-2,3,4,5-tetrahydrodipicolinate + NADH + H+ (R04198, EC 1.17.1.8). Catalysed by 4-hydroxy-tetrahydrodipicolinate reductase: dapB (M801_4789). Alternatively: 2,3,4,5-Tetrahydrodipicolinate + NADP+ + H2O <=> (2S,4S)-4-Hydroxy-2,3,4,5-tetrahydrodipicolinate + NADPH + H+ (R04199, EC 1.17.1.8). Catalysed by 4-hydroxy-tetrahydrodipicolinate reductase: dapB.
(5) 2,3,4,5-Tetrahydrodipicolinate => N-Succinyl-2-L-amino-6-oxoheptanedioate. Succinyl-CoA + 2,3,4,5-Tetrahydrodipicolinate + H2O <=> CoA + N-Succinyl-2-L-amino-6-oxoheptanedioate (R04365, EC 2.3.1.117). Catalysed by 2,3,4,5-tetrahydropyridine-2,6-dicarboxylate N-succinyltransferase: dapD (M801_3655).
(6) N-Succinyl-2-L-amino-6-oxoheptanedioate => N-Succinyl-LL-2,6-diaminoheptanedioate. N-Succinyl-LL-2,6-diaminoheptanedioate + 2-Oxoglutarate <=> N-Succinyl-2-L-amino-6-oxoheptanedioate + L-Glutamate (R04475, EC 2.6.1.17). Catalysed by acetylornithine/N-succinyldiaminopimelate aminotransferase: M801_543; N-succinyldiaminopimelate aminotransferase: dapC (M801_3648).
(7) N-Succinyl-LL-2,6-diaminoheptanedioate => LL-2,6-Diaminoheptanedioate. N-Succinyl-LL-2,6-diaminoheptanedioate + H2O <=> Succinate + LL-2,6-Diaminoheptanedioate (R02734, EC 3.5.1.18). Catalysed by succinyl-diaminopimelate desuccinylase: dapE (M801_1200).
(8) LL-2,6-Diaminoheptanedioate <=> meso-2,6-Diaminoheptanedioate (R02735, EC 5.1.1.7). Catalysed by diaminopimelate epimerase: dapF (M801_5323).
(9) meso-2,6-Diaminoheptanedioate => L-Lysine. meso-2,6-Diaminoheptanedioate <=> L-Lysine + CO2 (R00451, EC 4.1.1.20). Catalysed by diaminopimelate decarboxylase: lysA (M801_5322).

[Reaction sequence 3]
(1) Phosphoenolpyruvate + D-Erythrose 4-phosphate => 2-Dehydro-3-deoxy-D-arabino-heptonate 7-phosphate. Phosphoenolpyruvate + D-Erythrose 4-phosphate + H2O <=> 2-Dehydro-3-deoxy-D-arabino-heptonate 7-phosphate + Orthophosphate (R01826, EC 2.5.1.54). Catalysed by 3-deoxy-7-phosphoheptulonate synthase: M801_1797, M801_1960, M801_2810, M801_2912, M801_4210.
(2) 2-Dehydro-3-deoxy-D-arabino-heptonate 7-phosphate => 3-Dehydroquinate. 2-Dehydro-3-deoxy-D-arabino-heptonate 7-phosphate <=> 3-Dehydroquinate + Orthophosphate (R03083, EC 4.2.3.4). Catalysed by 3-dehydroquinate synthase: aroB (M801_5076).
(3) 3-Dehydroquinate => 3-Dehydroshikimate. 3-Dehydroquinate <=> 3-Dehydroshikimate + H2O (R03084, EC 4.2.1.10). Catalysed by 3-dehydroquinate dehydratase II: aroQ (M801_251), aroQ (M801_4881).
(4) 3-Dehydroshikimate => Shikimate. Shikimate + NADP+ <=> 3-Dehydroshikimate + NADPH + H+ (R02413, EC 1.1.1.25). Catalysed by shikimate dehydrogenase: aroE (M801_25).
(5) Shikimate => Shikimate 3-phosphate. ATP + Shikimate <=> ADP + Shikimate 3-phosphate (R02412, EC 2.7.1.71). Catalysed by shikimate kinase: M801_5077.
(6) Shikimate 3-phosphate => 5-O-(1-Carboxyvinyl)-3-phosphoshikimate. Phosphoenolpyruvate + Shikimate 3-phosphate <=> Orthophosphate + 5-O-(1-Carboxyvinyl)-3-phosphoshikimate (R03460, EC 2.5.1.19). Catalysed by cyclohexadieny/prephenate dehydrogenase / 3-phosphoshikimate 1-carboxyvinyltransferase: aroA (M801_3140).
(7) 5-O-(1-Carboxyvinyl)-3-phosphoshikimate => Chorismate. 5-O-(1-Carboxyvinyl)-3-phosphoshikimate <=> Chorismate + Orthophosphate (R01714, EC 4.2.3.5). Catalysed by chorismate synthase: aroC (M801_1726).

[Reaction sequence 4 (genes listed for only part of it)]
(1) 5-Phospho-alpha-D-ribose 1-diphosphate => 1-(5-Phospho-D-ribosyl)-ATP. 1-(5-Phospho-D-ribosyl)-ATP + Diphosphate <=> ATP + 5-Phospho-alpha-D-ribose 1-diphosphate (R01071, EC 2.4.2.17). Catalysed by ATP phosphoribosyltransferase: hisG (M801_4459); ATP phosphoribosyltransferase regulatory subunit: hisZ (M801_4976).
(2) 1-(5-Phospho-D-ribosyl)-ATP => Phosphoribosyl-AMP. 1-(5-Phospho-D-ribosyl)-ATP + H2O <=> Phosphoribosyl-AMP + Diphosphate (R04035, EC 3.6.1.31). Catalysed by phosphoribosyl-ATP pyrophosphohydrolase: hisE (M801_5105).
(3) Phosphoribosyl-AMP => 5-(5-Phospho-D-ribosylaminoformimino)-1-(5-phosphoribosyl)-imidazole-4-carboxamide. Phosphoribosyl-AMP + H2O <=> 5-(5-Phospho-D-ribosylaminoformimino)-1-(5-phosphoribosyl)-imidazole-4-carboxamide (R04037, EC 3.5.4.19). Catalysed by phosphoribosyl-AMP cyclohydrolase: M801_5104.
(4) 5-(5-Phospho-D-ribosylaminoformimino)-1-(5-phosphoribosyl)-imidazole-4-carboxamide <=> N-(5'-Phospho-D-1'-ribulosylformimino)-5-amino-1-(5''-phospho-D-ribosyl)-4-imidazolecarboxamide (R04640, EC 5.3.1.16). Catalysed by phosphoribosylformimino-5-aminoimidazole carboxamide ribotide isomerase: hisA (M801_5179).
(5) N-(5'-Phospho-D-1'-ribulosylformimino)-5-amino-1-(5''-phospho-D-ribosyl)-4-imidazolecarboxamide => D-erythro-1-(Imidazol-4-yl)glycerol 3-phosphate. N-(5'-Phospho-D-1'-ribulosylformimino)-5-amino-1-(5''-phospho-D-ribosyl)-4-imidazolecarboxamide + L-Glutamine <=> D-erythro-1-(Imidazol-4-yl)glycerol 3-phosphate + 1-(5'-Phosphoribosyl)-5-amino-4-imidazolecarboxamide + L-Glutamate (R04558, EC 4.3.2.10). Catalysed by imidazole glycerol-phosphate synthase subunit HisF: wbuZ (M801_3128), hisF (M801_5178); imidazole glycerol-phosphate synthase subunit HisH: hisH (M801_5181).
(6) D-erythro-1-(Imidazol-4-yl)glycerol 3-phosphate => 3-(Imidazol-4-yl)-2-oxopropyl phosphate. D-erythro-1-(Imidazol-4-yl)glycerol 3-phosphate <=> 3-(Imidazol-4-yl)-2-oxopropyl phosphate + H2O (R03457, EC 4.2.1.19). Catalysed by imidazoleglycerol-phosphate dehydratase: M801_5182.
(7) 3-(Imidazol-4-yl)-2-oxopropyl phosphate => L-Histidinol phosphate. L-Histidinol phosphate + 2-Oxoglutarate <=> 3-(Imidazol-4-yl)-2-oxopropyl phosphate + L-Glutamate (R03243, EC 2.6.1.9). Catalysed by histidinol-phosphate aminotransferase: M801_2468, hisC (M801_3141), hisC (M801_4457).
(8) L-Histidinol phosphate => L-Histidinol. Reaction R03013. No gene is listed for this step.
(9) L-Histidinol => L-Histidinal. L-Histidinol + NAD+ <=> L-Histidinal + NADH + H+ (R03012, EC 1.1.1.23). Catalysed by histidinol dehydrogenase: hisD (M801_4458).
(10) L-Histidinal => L-Histidine. L-Histidinal + H2O + NAD+ <=> L-Histidine + NADH + H+ (R01163, EC 1.1.1.23). Catalysed by histidinol dehydrogenase: hisD.

[Reaction sequence 5]
(1) Chorismate => Anthranilate. Chorismate + Ammonia <=> Anthranilate + Pyruvate + H2O (R00985, EC 4.1.3.27). Catalysed by anthranilate synthase component I: trpE (M801_1034), trpE (M801_624); anthranilate synthase component II: M801_1036, trpG (M801_663). Alternatively: Chorismate + L-Glutamine <=> Anthranilate + Pyruvate + L-Glutamate (R00986, EC 4.1.3.27). Catalysed by anthranilate synthase component I: trpE; anthranilate synthase component II: M801_1036, trpG.
(2) Anthranilate => N-(5-Phospho-D-ribosyl)anthranilate. N-(5-Phospho-D-ribosyl)anthranilate + Diphosphate <=> Anthranilate + 5-Phospho-alpha-D-ribose 1-diphosphate (R01073, EC 2.4.2.18). Catalysed by anthranilate phosphoribosyltransferase: trpD (M801_664).
(3) N-(5-Phospho-D-ribosyl)anthranilate <=> 1-(2-Carboxyphenylamino)-1-deoxy-D-ribulose 5-phosphate (R03509, EC 5.3.1.24). Catalysed by phosphoribosylanthranilate isomerase: M801_3087.
(4) 1-(2-Carboxyphenylamino)-1-deoxy-D-ribulose 5-phosphate => Indoleglycerol phosphate. 1-(2-Carboxyphenylamino)-1-deoxy-D-ribulose 5-phosphate <=> Indoleglycerol phosphate + CO2 + H2O (R03508, EC 4.1.1.48). Catalysed by indole-3-glycerol phosphate synthase: M801_665.
(5) Indoleglycerol phosphate => L-Tryptophan. L-Serine + Indoleglycerol phosphate <=> L-Tryptophan + D-Glyceraldehyde 3-phosphate + H2O (R02722, EC 4.2.1.20). Catalysed by tryptophan synthase alpha chain: trpA (M801_36); tryptophan synthase beta chain: trpB (M801_37).

[Reaction sequence 6]
(1) L-Glutamate => N-Acetyl-L-glutamate. Acetyl-CoA + L-Glutamate <=> CoA + N-Acetyl-L-glutamate (R00259, EC 2.3.1.1). Catalysed by glutamate N-acetyltransferase / amino-acid N-acetyltransferase: argJ (M801_4412); amino-acid N-acetyltransferase: argA (M801_5247); N-acetylglutamate synthase: M801_4545.
(2) N-Acetyl-L-glutamate => N-Acetyl-L-glutamate 5-phosphate. ATP + N-Acetyl-L-glutamate <=> ADP + N-Acetyl-L-glutamate 5-phosphate (R02649, EC 2.7.2.8). Catalysed by acetylglutamate kinase: argB (M801_5368).
(3) N-Acetyl-L-glutamate 5-phosphate => N-Acetyl-L-glutamate 5-semialdehyde. N-Acetyl-L-glutamate 5-semialdehyde + Orthophosphate + NADP+ <=> N-Acetyl-L-glutamate 5-phosphate + NADPH + H+ (R03443, EC 1.2.1.38). Catalysed by N-acetyl-gamma-glutamyl-phosphate reductase: argC (M801_676).
(4) N-Acetyl-L-glutamate 5-semialdehyde => N-Acetylornithine. N-Acetylornithine + 2-Oxoglutarate <=> N-Acetyl-L-glutamate 5-semialdehyde + L-Glutamate (R02283, EC 2.6.1.11). Catalysed by acetylornithine/N-succinyldiaminopimelate aminotransferase: M801_543.
(5) N-Acetylornithine => L-Ornithine. N-Acetylornithine + H2O <=> Acetate + L-Ornithine (R00669, EC 3.5.1.16). Catalysed by acetylornithine deacetylase: argE (M801_5248), argE (M801_5439). Alternatively: N-Acetylornithine + L-Glutamate <=> L-Ornithine + N-Acetyl-L-glutamate (R02282, EC 2.3.1.35). Catalysed by glutamate N-acetyltransferase / amino-acid N-acetyltransferase: argJ.

[Reaction sequence 7]
(1) Glycerone phosphate <=> D-Glyceraldehyde 3-phosphate. D-Glyceraldehyde 3-phosphate <=> Glycerone phosphate (R01015, EC 5.3.1.1). Catalysed by triosephosphate isomerase (TIM): tpiA (M801_4778).
(2) D-Glyceraldehyde 3-phosphate <=> 3-Phospho-D-glyceroyl phosphate. D-Glyceraldehyde 3-phosphate + Orthophosphate + NAD+ <=> 3-Phospho-D-glyceroyl phosphate + NADH + H+ (R01061, EC 1.2.1.12). Catalysed by glyceraldehyde 3-phosphate dehydrogenase (phosphorylating): gap (M801_2972), gap (M801_3171).
(3) 3-Phospho-D-glyceroyl phosphate <=> 3-Phospho-D-glycerate. ATP + 3-Phospho-D-glycerate <=> ADP + 3-Phospho-D-glyceroyl phosphate (R01512, EC 2.7.2.3). Catalysed by phosphoglycerate kinase: pgk (M801_565).
(4) 3-Phospho-D-glycerate <=> 2-Phospho-D-glycerate. 2-Phospho-D-glycerate <=> 3-Phospho-D-glycerate (R01518, EC 5.4.2.12). Catalysed by 2,3-bisphosphoglycerate-independent phosphoglycerate mutase: gpmI (M801_5169).
(5) 2-Phospho-D-glycerate <=> Phosphoenolpyruvate. 2-Phospho-D-glycerate <=> Phosphoenolpyruvate + H2O (R00658, EC 4.2.1.11). Catalysed by enolase 1/2/3: eno (M801_3624).
(6) Phosphoenolpyruvate => Pyruvate. ATP + Pyruvate <=> ADP + Phosphoenolpyruvate (R00200, EC 2.7.1.40). Catalysed by pyruvate kinase: pyk (M801_1539), pyk (M801_4337).

[Reaction sequence 8]
(1) L-Aspartate => 4-Phospho-L-aspartate. Reaction R00480 (M801_932), as in step 1 of reaction sequence 2.
(2) 4-Phospho-L-aspartate => L-Aspartate 4-semialdehyde. Reaction R02291 (asd), as in step 2 of reaction sequence 2.
(3) L-Aspartate 4-semialdehyde => L-Homoserine. L-Homoserine + NAD+ <=> L-Aspartate 4-semialdehyde + NADH + H+ (R01773, EC 1.1.1.3). Catalysed by homoserine dehydrogenase: M801_3725. Alternatively: L-Homoserine + NADP+ <=> L-Aspartate 4-semialdehyde + NADPH + H+ (R01775, EC 1.1.1.3). Catalysed by homoserine dehydrogenase: M801_3725.
(4) L-Homoserine => O-Phospho-L-homoserine. ATP + L-Homoserine <=> ADP + O-Phospho-L-homoserine (R01771, EC 2.7.1.39). Catalysed by phosphoserine / homoserine phosphotransferase: thrH (M801_1804); homoserine kinase type II: thrB (M801_5547).
(5) O-Phospho-L-homoserine => L-Threonine. O-Phospho-L-homoserine + H2O <=> L-Threonine + Orthophosphate (R01466, EC 4.2.3.1). Catalysed by threonine synthase: thrC (M801_3724).

[Reaction sequence 9]
(1) D-Fructose 6-phosphate + D-Glyceraldehyde 3-phosphate <=> D-Erythrose 4-phosphate + D-Xylulose 5-phosphate (R01067, EC 2.2.1.1). Catalysed by transketolase: tkt (M801_561).
(2) D-Erythrose 4-phosphate + D-Fructose 6-phosphate <=> Sedoheptulose 7-phosphate + D-Glyceraldehyde 3-phosphate. Sedoheptulose 7-phosphate + D-Glyceraldehyde 3-phosphate <=> D-Erythrose 4-phosphate + D-Fructose 6-phosphate (R08575, EC 2.2.1.2). Catalysed by transaldolase: tal (M801_2761).
(3) Sedoheptulose 7-phosphate + D-Glyceraldehyde 3-phosphate <=> D-Ribose 5-phosphate + D-Xylulose 5-phosphate (R01641, EC 2.2.1.1). Catalysed by transketolase: tkt.
(4) D-Xylulose 5-phosphate <=> D-Ribulose 5-phosphate. D-Ribulose 5-phosphate <=> D-Xylulose 5-phosphate (R01529, EC 5.1.3.1). Catalysed by ribulose-phosphate 3-epimerase: rpe (M801_622).
(5) D-Ribulose 5-phosphate <=> D-Ribose 5-phosphate. D-Ribose 5-phosphate <=> D-Ribulose 5-phosphate (R01056, EC 5.3.1.6). Catalysed by ribose 5-phosphate isomerase A: rpiA (M801_338).

[Reaction sequence 10]
(1) 3-Phospho-D-glycerate <=> 3-Phosphonooxypyruvate. 3-Phospho-D-glycerate + NAD+ <=> 3-Phosphonooxypyruvate + NADH + H+ (R01513, EC 1.1.1.95). Catalysed by D-3-phosphoglycerate dehydrogenase / 2-oxoglutarate reductase: M801_324.
(2) 3-Phosphonooxypyruvate <=> O-Phospho-L-serine. O-Phospho-L-serine + 2-Oxoglutarate <=> 3-Phosphonooxypyruvate + L-Glutamate (R04173, EC 2.6.1.52). Catalysed by phosphoserine aminotransferase: serC (M801_3143).
(3) O-Phospho-L-serine => L-Serine. O-Phospho-L-serine + H2O <=> L-Serine + Orthophosphate (R00582, EC 3.1.3.3). Catalysed by phosphoserine phosphatase: serB (M801_4997); phosphoserine / homoserine phosphotransferase: thrH.

[Reaction sequence 11]
(1) Chorismate <=> Prephenate (R01715, EC 5.4.99.5). Catalysed by chorismate mutase: M801_5228; chorismate mutase / prephenate dehydratase: pheA (M801_3142).
(2) Prephenate => Phenylpyruvate. Prephenate <=> Phenylpyruvate + H2O + CO2 (R01373, EC 4.2.1.51, 4.2.1.91). Catalysed by cyclohexadienyl dehydratase: pheC (M801_3463); chorismate mutase / prephenate dehydratase: pheA.
(3) Phenylpyruvate => L-Phenylalanine. L-Phenylalanine + 2-Oxoglutarate <=> Phenylpyruvate + L-Glutamate (R00694, EC 2.6.1.1, 2.6.1.57, 2.6.1.9). Catalysed by aspartate aminotransferase: M801_898; histidinol-phosphate aminotransferase: M801_2468, hisC; aromatic-amino-acid transaminase: M801_3117.

[Reaction sequence 12]
(1) Chorismate => Prephenate. Reaction R01715 (M801_5228, pheA), as in step 1 of reaction sequence 11.
(2) Prephenate => L-Arogenate. Oxaloacetate + L-Arogenate <=> L-Aspartate + Prephenate (R01731, EC 2.6.1.57). Catalysed by aromatic-amino-acid transaminase: M801_3117.
(3) L-Arogenate => L-Tyrosine. L-Arogenate + NAD+ <=> L-Tyrosine + CO2 + NADH + H+ (R00732, EC 1.3.1.43). Catalysed by cyclohexadieny/prephenate dehydrogenase / 3-phosphoshikimate 1-carboxyvinyltransferase: aroA.

[Reaction sequence 13]
(1) Oxaloacetate + Acetyl-CoA => Citrate. Citrate + CoA <=> Acetyl-CoA + H2O + Oxaloacetate (R00351, EC 2.3.3.1, 2.3.3.5). Catalysed by citrate synthase: gltA (M801_1624); 2-methylcitrate synthase: M801_822.
(2) Citrate => Isocitrate. Citrate <=> cis-Aconitate + H2O (R01325, EC 4.2.1.3). Catalysed by aconitate hydratase: acnA (M801_1605); aconitate hydratase 2 / 2-methylisocitrate dehydratase: acnB (M801_1834). Then: Isocitrate <=> cis-Aconitate + H2O (R01900, EC 4.2.1.3). Catalysed by aconitate hydratase: acnA; aconitate hydratase 2 / 2-methylisocitrate dehydratase: acnB. Alternatively: Citrate <=> Isocitrate (R01324, EC 4.2.1.3). Catalysed by aconitate hydratase: acnA; aconitate hydratase 2 / 2-methylisocitrate dehydratase: acnB.
(3) Isocitrate => 2-Oxoglutarate. Isocitrate + NADP+ <=> Oxalosuccinate + NADPH + H+ (R01899, EC 1.1.1.42). Catalysed by isocitrate dehydrogenase: icd (M801_2569), M801_2570. Then: Oxalosuccinate <=> 2-Oxoglutarate + CO2 (R00268, EC 1.1.1.42). Catalysed by isocitrate dehydrogenase: icd, M801_2570. Alternatively: Isocitrate + NADP+ <=> 2-Oxoglutarate + CO2 + NADPH + H+ (R00267, EC 1.1.1.42). Catalysed by isocitrate dehydrogenase: icd, M801_2570.

[Reaction sequence 14]
(1) L-Glutamate => L-Glutamyl 5-phosphate. ATP + L-Glutamate <=> ADP + L-Glutamyl 5-phosphate (R00239, EC 2.7.2.11). Catalysed by glutamate 5-kinase: proB (M801_4580).
(2) L-Glutamyl 5-phosphate => L-Glutamate 5-semialdehyde. L-Glutamate 5-semialdehyde + Orthophosphate + NADP+ <=> L-Glutamyl 5-phosphate + NADPH + H+ (R03313, EC 1.2.1.41). Catalysed by glutamate-5-semialdehyde dehydrogenase: proA (M801_4002).
(3) L-Glutamate 5-semialdehyde => (S)-1-Pyrroline-5-carboxylate. L-Glutamate 5-semialdehyde <=> (S)-1-Pyrroline-5-carboxylate + H2O (R03314). Non-enzymatic.
(4) (S)-1-Pyrroline-5-carboxylate => L-Proline. L-Proline + NADP+ <=> (S)-1-Pyrroline-5-carboxylate + NADPH + H+ (R01251, EC 1.5.1.2). Catalysed by pyrroline-5-carboxylate reductase: proC (M801_404).

[Reaction sequence 15]
(1) Carbamoyl phosphate + L-Ornithine => L-Citrulline. Carbamoyl phosphate + L-Ornithine <=> Orthophosphate + L-Citrulline (R01398, EC 2.1.3.3). Catalysed by ornithine carbamoyltransferase: argF (M801_3525), argF (M801_5214).
(2) L-Citrulline + L-Aspartate => N-(L-Arginino)succinate. ATP + L-Citrulline + L-Aspartate <=> AMP + Diphosphate + N-(L-Arginino)succinate (R01954, EC 6.3.4.5). Catalysed by argininosuccinate synthase: argG (M801_3513).
(3) N-(L-Arginino)succinate => L-Arginine + Fumarate. N-(L-Arginino)succinate <=> Fumarate + L-Arginine (R01086, EC 4.3.2.1). Catalysed by argininosuccinate lyase: argH (M801_5308).

[Reaction sequence 16]
(1) L-Serine => O-Acetyl-L-serine. L-Serine + Acetyl-CoA <=> O-Acetyl-L-serine + CoA (R00586, EC 2.3.1.30). Catalysed by serine O-acetyltransferase: M801_2169, cysE (M801_3807).
(2) O-Acetyl-L-serine + Hydrogen sulfide => L-Cysteine. O-Acetyl-L-serine + Hydrogen sulfide <=> L-Cysteine + Acetate (R00897, EC 2.5.1.47). Catalysed by cysteine synthase: M801_1098, M801_2168, cysK (M801_2657).

[Reaction sequence 17]
(1) L-Serine + L-Homocysteine => L-Cystathionine. L-Serine + L-Homocysteine <=> L-Cystathionine + H2O (R01290, EC 4.2.1.22). Catalysed by cystathionine beta-synthase: M801_410.
(2) L-Cystathionine => L-Cysteine. L-Cystathionine + H2O <=> L-Cysteine + Ammonia + 2-Oxobutanoate (R01001, EC 4.4.1.1). Catalysed by cystathionine gamma-lyase: metC (M801_411).

[Reaction sequence 18 (genes listed for only part of it)]
(1) L-Aspartate => 4-Phospho-L-aspartate. Reaction R00480 (M801_932), as in step 1 of reaction sequence 2.
(2) 4-Phospho-L-aspartate => L-Aspartate 4-semialdehyde. Reaction R02291 (asd), as in step 2 of reaction sequence 2.
(3) L-Aspartate 4-semialdehyde => L-Homoserine. Reaction R01773 (M801_3725), as in step 3 of reaction sequence 8. Alternatively: Reaction R01775 (M801_3725), as in step 3 of reaction sequence 8.
(4) L-Homoserine => O-Succinyl-L-homoserine. Succinyl-CoA + L-Homoserine <=> CoA + O-Succinyl-L-homoserine (R01777, EC 2.3.1.46). Catalysed by homoserine O-acetyltransferase/O-succinyltransferase: metX (M801_400).
(5) O-Succinyl-L-homoserine => L-Cystathionine. Reaction R03260. No gene is listed for this step.
(6) From the product of step 3: L-Homoserine => O-Phospho-L-homoserine. Reaction R01771 (thrH, thrB), as in step 4 of reaction sequence 8.
(7) O-Phospho-L-homoserine => L-Cystathionine. Reaction R13363. No gene is listed for this step.
(8) L-Cystathionine => L-Homocysteine. Reaction R01286. No gene is listed for this step.
(9) L-Homocysteine => L-Methionine. 5-Methyltetrahydrofolate + L-Homocysteine <=> Tetrahydrofolate + L-Methionine (R00946, EC 2.1.1.13). Catalysed by 5-methyltetrahydrofolate--homocysteine methyltransferase: metH (M801_1899). Alternatively: 5-Methyltetrahydropteroyltri-L-glutamate + L-Homocysteine <=> Tetrahydropteroyltri-L-glutamate + L-Methionine (R04405, EC 2.1.1.14). Catalysed by 5-methyltetrahydropteroyltriglutamate--homocysteine methyltransferase: metE (M801_1988).

[Reaction sequence 19]
(1) Chorismate => Prephenate. Reaction R01715 (M801_5228, pheA), as in step 1 of reaction sequence 11.
(2) Prephenate => 3-(4-Hydroxyphenyl)pyruvate. Prephenate + NAD+ <=> 3-(4-Hydroxyphenyl)pyruvate + CO2 + NADH + H+ (R01728, EC 1.3.1.12). Catalysed by cyclohexadieny/prephenate dehydrogenase / 3-phosphoshikimate 1-carboxyvinyltransferase: aroA.
(3) 3-(4-Hydroxyphenyl)pyruvate => L-Tyrosine. L-Tyrosine + 2-Oxoglutarate <=> 3-(4-Hydroxyphenyl)pyruvate + L-Glutamate (R00734, EC 2.6.1.1, 2.6.1.57, 2.6.1.9). Catalysed by aspartate aminotransferase: M801_898; histidinol-phosphate aminotransferase: M801_2468, hisC; aromatic-amino-acid transaminase: M801_3117.

[Reaction sequence 20 (genes listed for only part of it)]
(1) Pyruvate => (R)-2-Methylmalate. Reaction R07399. No gene is listed for this step.
(2) (R)-2-Methylmalate => 2-Methylmaleate. (R)-2-Methylmalate <=> 2-Methylmaleate + H2O (R03896, EC 4.2.1.35). Catalysed by 3-isopropylmalate/(R)-2-methylmalate dehydratase large subunit: leuC (M801_3095); 3-isopropylmalate/(R)-2-methylmalate dehydratase small subunit: leuD (M801_3094).
(3) 2-Methylmaleate => D-erythro-3-Methylmalate. 2-Methylmaleate + H2O <=> D-erythro-3-Methylmalate (R03898, EC 4.2.1.35). Catalysed by 3-isopropylmalate/(R)-2-methylmalate dehydratase large subunit: leuC; 3-isopropylmalate/(R)-2-methylmalate dehydratase small subunit: leuD.
(4) D-erythro-3-Methylmalate => 2-Oxobutanoate. 2-Oxobutanoate + CO2 + NADH + H+ <=> D-erythro-3-Methylmalate + NAD+ (R00994, EC 1.1.1.85). Catalysed by 3-isopropylmalate dehydrogenase: leuB (M801_3092).

[Further reactions]
  N-Acetyl-L-citrulline => L-Citrulline. N-Acetyl-L-citrulline + H2O <=> Acetate + L-Citrulline (R09107, EC 3.5.1.16). Catalysed by acetylornithine deacetylase: argE.
  L-Threonine => 2-Oxobutanoate. L-Threonine <=> 2-Oxobutanoate + Ammonia (R00996, EC 4.3.1.19). Catalysed by threonine dehydratase: ilvA (M801_1365), ilvA (M801_339), M801_878.
  L-Methionine => S-Adenosyl-L-methionine. Orthophosphate + Diphosphate + S-Adenosyl-L-methionine <=> ATP + L-Methionine + H2O (R00177, EC 2.5.1.6). Catalysed by S-adenosylmethionine synthetase: metK (M801_559).
  D-Fructose 1,6-bisphosphate <=> D-Glyceraldehyde 3-phosphate. D-Fructose 1,6-bisphosphate <=> Glycerone phosphate + D-Glyceraldehyde 3-phosphate (R01068, EC 4.1.2.13). Catalysed by fructose-bisphosphate aldolase, class II: fba (M801_568).
  L-Arogenate => L-Phenylalanine. L-Arogenate <=> L-Phenylalanine + H2O + CO2 (R00691, EC 4.2.1.51, 4.2.1.91). Catalysed by cyclohexadienyl dehydratase: pheC; chorismate mutase / prephenate dehydratase: pheA.
  Pyruvate => Oxaloacetate. ATP + Pyruvate + HCO3- <=> ADP + Orthophosphate + Oxaloacetate (R00344, EC 6.4.1.1). Catalysed by pyruvate carboxylase subunit A: accC (M801_5487); pyruvate carboxylase subunit B: oadA (M801_5486).
  3-Methyl-2-oxobutanoic acid => alpha-Isopropylmalate. alpha-Isopropylmalate + CoA <=> Acetyl-CoA + 3-Methyl-2-oxobutanoic acid + H2O (R01213, EC 2.3.3.13). Catalysed by 2-isopropylmalate synthase: leuA (M801_3783).
  alpha-Isopropylmalate => (2R,3S)-3-Isopropylmalate. (2R,3S)-3-Isopropylmalate <=> alpha-Isopropylmalate (R10170, EC 4.2.1.33). Catalysed by 3-isopropylmalate/(R)-2-methylmalate dehydratase large subunit: leuC; 3-isopropylmalate/(R)-2-methylmalate dehydratase small subunit: leuD.
  (2R,3S)-3-Isopropylmalate => 4-Methyl-2-oxopentanoate. (2R,3S)-3-Isopropylmalate + NAD+ <=> 4-Methyl-2-oxopentanoate + CO2 + NADH + H+ (R10052, EC 1.1.1.85). Catalysed by 3-isopropylmalate dehydrogenase: leuB.
  L-Aspartate <=> Oxaloacetate. L-Aspartate + 2-Oxoglutarate <=> Oxaloacetate + L-Glutamate (R00355, EC 2.6.1.1). Catalysed by aspartate aminotransferase: M801_898.
  L-Aspartate => L-Asparagine. ATP + L-Aspartate + L-Glutamine + H2O <=> AMP + Diphosphate + L-Asparagine + L-Glutamate (R00578, EC 6.3.5.4). Catalysed by asparagine synthase (glutamine-hydrolysing): asnB (M801_2148), asnB (M801_3447), asnB (M801_55).
  L-Glutamate => L-Glutamine. ATP + L-Glutamate + Ammonia <=> ADP + Orthophosphate + L-Glutamine (R00253, EC 6.3.1.2). Catalysed by glutamine synthetase: M801_1609, M801_2103, M801_302, M801_304, M801_3340, glnA (M801_5157), M801_5560, M801_5574.
  L-Glutamine => L-Glutamate. 2 L-Glutamate + NADP+ <=> L-Glutamine + 2-Oxoglutarate + NADPH + H+ (R00114, EC 1.4.1.13). Catalysed by glutamate synthase (NADPH) large chain: M801_5074; glutamate synthase (NADPH) small chain: M801_5073.
  L-Threonine <=> Glycine. L-Threonine <=> Glycine + Acetaldehyde (R00751, EC 4.1.2.48). Catalysed by threonine aldolase: ltaE (M801_5464), M801_930.
  Glycine <=> L-Serine. 5,10-Methylenetetrahydrofolate + Glycine + H2O <=> Tetrahydrofolate + L-Serine (R00945, EC 2.1.2.1). Catalysed by glycine hydroxymethyltransferase: glyA2 (M801_4619), M801_5466.
  L-Serine => Pyruvate. L-Serine <=> Pyruvate + Ammonia (R00220, EC 4.3.1.17, 4.3.1.19). Catalysed by L-serine dehydratase: M801_5429; threonine dehydratase: ilvA, M801_878.
  2-Oxoglutarate <=> L-Glutamate. L-Alanine + 2-Oxoglutarate <=> Pyruvate + L-Glutamate (R00258, EC 2.6.1.2). Catalysed by alanine-synthesizing transaminase: M801_2795.
  (S)-1-Pyrroline-5-carboxylate => L-Proline. L-Proline + NAD+ <=> (S)-1-Pyrroline-5-carboxylate + NADH + H+ (R01248, EC 1.5.1.2). Catalysed by pyrroline-5-carboxylate reductase: proC.
  O-Phospho-L-serine => L-Cysteine. O-Phospho-L-serine + Hydrogen sulfide <=> L-Cysteine + Orthophosphate (R07274, EC 2.5.1.47). Catalysed by cysteine synthase: M801_1098, M801_2168, cysK.
  L-Phenylalanine => L-Tyrosine. Tetrahydrobiopterin + L-Phenylalanine + Oxygen <=> Dihydrobiopterin + L-Tyrosine + H2O (R01795, EC 1.14.16.1). Catalysed by phenylalanine-4-hydroxylase: phhA (M801_900).
  O-Acetyl-L-serine => S-Sulfo-L-cysteine. O-Acetyl-L-serine + Thiosulfate <=> S-Sulfo-L-cysteine + Acetate (R03132, EC 2.5.1.144). Catalysed by S-sulfo-L-cysteine synthase (O-acetyl-L-serine-dependent): cysM (M801_964).
  L-Histidinol => L-Histidine. L-Histidinol + 2 NAD+ + H2O <=> L-Histidine + 2 NADH + 2 H+ (R01158, EC 1.1.1.23). Catalysed by histidinol dehydrogenase: hisD.
  L-Leucine <=> 4-Methyl-2-oxopentanoate. L-Leucine + 2-Oxoglutarate <=> 4-Methyl-2-oxopentanoate + L-Glutamate (R01090, EC 2.6.1.42). Catalysed by branched-chain amino acid aminotransferase: ilvE.

The pathway described above: Biosynthesis of amino acids - Pseudomonas aeruginosa PAO581
KEGG pathway paeo01230
Class: Pathway map

This map presents a modular architecture of the biosynthesis pathways of twenty amino acids, which may be viewed as consisting of the core part and its extensions. The core part is the KEGG module for conversion of three-carbon compounds from glyceraldehyde-3P to pyruvate, together with the pathways around serine and glycine. This KEGG module is the most conserved one in the KEGG MODULE database and is found in almost all the completely sequenced genomes. The extensions are the pathways containing the reaction modules RM001, RM033, RM032, and RM002 for biosynthesis of branched-chain amino acids (left) and basic amino acids (bottom), and the pathways for biosynthesis of histidine and aromatic amino acids (top right). It is interesting to note that the so-called essential amino acids that cannot be synthesized in human and other organisms generally appear in these extensions. Furthermore, the bottom extension of basic amino acids appears to be most divergent containing multiple pathways for lysine biosynthesis and multiple gene sets for arginine biosynthesis.

[Modules complete in this genome]
  Valine/isoleucine biosynthesis, pyruvate => valine / 2-oxobutanoate => isoleucine (M00019)
  Serine biosynthesis, glycerate-3P => serine (M00020)
  Cysteine biosynthesis, serine => cysteine (M00021)
  Shikimate pathway, phosphoenolpyruvate + erythrose-4P => chorismate (M00022)
  Tryptophan biosynthesis, chorismate => tryptophan (M00023)
  Phenylalanine biosynthesis, chorismate => phenylpyruvate => phenylalanine (M00024)
  Histidine biosynthesis, PRPP => histidine (M00026)
  Ornithine biosynthesis, glutamate => ornithine (M00028)
  Tyrosine biosynthesis, chorismate => arogenate => tyrosine (M00040)
  Cysteine biosynthesis, homocysteine + serine => cysteine (M00338)
  Citrate cycle, first carbon oxidation, oxaloacetate => 2-oxoglutarate (M00010)
  Glycolysis, core module involving three-carbon compounds (M00002)
  Pentose phosphate pathway, non-oxidative phase, fructose-6P => ribose-5P (M00007)
  Proline biosynthesis, glutamate => proline (M00015)
  Lysine biosynthesis, succinyl-DAP pathway, aspartate => lysine (M00016)
  Threonine biosynthesis, aspartate => homoserine => threonine (M00018)
  Isoleucine biosynthesis, threonine => 2-oxobutanoate => isoleucine (M00570)
  Leucine biosynthesis, 2-oxoisovalerate => 2-oxoisocaproate (M00432)
  Arginine biosynthesis, ornithine => arginine (M00844)
